Valine, leucine and isoleucine biosynthesis in Helicobacter pylori oki102
Subsystem of 1382920.3 (emmamglass/PATHGENN), a genome-scale metabolic model of Helicobacter pylori oki102. It holds 5 reactions and 1 gene.
The model file names no subsystems; reactions are grouped by the subsystem or pathway that their identifiers have in BiGG, VMH, KEGG or MetaCyc, so a group may be only a fragment of its pathway.
The model names genes by KEGG entries, such as hpyk:HPAKL86_03515. These are probably homologs, not this organism's own genes.

1. (R)-2,3-Dihydroxy-3-methylbutanoate:NADP+ oxidoreductase (isomerizing), EC 1.1.1.86
   (2S)-2-hydroxy-2-methyl-3-oxobutanoate + NADPH + H+ <-> (2R)-2,3-dihydroxy-3-methylbutanoate + NADP  (cytosol)
   Genes: hpyk:HPAKL86_03515

2. (S)-2-Acetolactate methylmutase, EC 1.1.1.86, 5.4.99.3
   (2S)-2-hydroxy-2-methyl-3-oxobutanoate <-> 2-Oxo-3-hydroxyisovalerate  (cytosol)
   Genes: hpyk:HPAKL86_03515

3. (R)-2,3-Dihydroxy-3-methylbutanoate:NADP+ oxidoreductase, EC 1.1.1.86
   NADP + 2,3-Dihydroxy-isovalerate <-> NADPH + H+ + 2-Oxo-3-hydroxyisovalerate  (cytosol)
   Genes: hpyk:HPAKL86_03515

4. (S)-2-Aceto-2-hydroxybutanoate:NADP+ oxidoreductase (isomerizing), EC 1.1.1.86, 5.4.99.3
   2-Aceto-2-hydroxybutanoate <-> (R)-3-Hydroxy-3-methyl-2-oxopentanoate  (cytosol)
   Genes: hpyk:HPAKL86_03515

5. (R)-2,3-Dihydroxy-3-methylpentanoate:NADP+ oxidoreductase, EC 1.1.1.86
   2,3-Dihydroxy-3-methylvalerate + NADP <-> NADPH + H+ + (R)-3-Hydroxy-3-methyl-2-oxopentanoate  (cytosol)
   Genes: hpyk:HPAKL86_03515